A KEGG organism pathway
Organism: Staphylococcus aureus subsp. aureus 71193 (MSSA) (Prokaryotes > Bacteria > Bacilli > Staphylococcus)
Genes are placed on KEGG's reference pathway by orthology. The organism may not use every step.

## Reaction sequence 1 (genes listed for only part of it)
(1) GTP => Formamidopyrimidine nucleoside triphosphate. GTP + H2O <=> Formamidopyrimidine nucleoside triphosphate (R00428, EC 3.5.4.16). Catalysed by GTP cyclohydrolase IB: ST398NM01_0641.
(2) Formamidopyrimidine nucleoside triphosphate => 2,5-Diaminopyrimidine nucleoside triphosphate. Formamidopyrimidine nucleoside triphosphate + H2O <=> 2,5-Diaminopyrimidine nucleoside triphosphate + Formate (R05046, EC 3.5.4.16). Catalysed by GTP cyclohydrolase IB: ST398NM01_0641.
(3) 2,5-Diaminopyrimidine nucleoside triphosphate <=> 2,5-Diamino-6-(5'-triphosphoryl-3',4'-trihydroxy-2'-oxopentyl)-amino-4-oxopyrimidine (R05048, EC 3.5.4.16). Catalysed by GTP cyclohydrolase IB: ST398NM01_0641.
(4) 2,5-Diamino-6-(5'-triphosphoryl-3',4'-trihydroxy-2'-oxopentyl)-amino-4-oxopyrimidine => 7,8-Dihydroneopterin 3'-triphosphate. 7,8-Dihydroneopterin 3'-triphosphate + H2O <=> 2,5-Diamino-6-(5'-triphosphoryl-3',4'-trihydroxy-2'-oxopentyl)-amino-4-oxopyrimidine (R04639, EC 3.5.4.16). Catalysed by GTP cyclohydrolase IB: ST398NM01_0641.
(5) 7,8-Dihydroneopterin 3'-triphosphate => Dihydroneopterin phosphate. Reaction R04638. No gene is listed for this step.
(6) Dihydroneopterin phosphate => 7,8-Dihydroneopterin. Reaction R04621. No gene is listed for this step.
  Alternative to steps 5-6: 7,8-Dihydroneopterin 3'-triphosphate => 7,8-Dihydroneopterin. 7,8-Dihydroneopterin 3'-triphosphate + 3 H2O <=> 7,8-Dihydroneopterin + 3 Orthophosphate (R04620, EC 3.1.3.1). Catalysed by alkaline phosphatase: ST398NM01_2676.
(7) 7,8-Dihydroneopterin => 6-(Hydroxymethyl)-7,8-dihydropterin. 7,8-Dihydroneopterin <=> Glycolaldehyde + 6-(Hydroxymethyl)-7,8-dihydropterin (R03504, EC 4.1.2.25). Catalysed by 7,8-dihydroneopterin aldolase/epimerase/oxygenase: ST398NM01_0581.
(8) 6-(Hydroxymethyl)-7,8-dihydropterin => 6-Hydroxymethyl-7,8-dihydropterin diphosphate. ATP + 6-(Hydroxymethyl)-7,8-dihydropterin <=> AMP + 6-Hydroxymethyl-7,8-dihydropterin diphosphate (R03503, EC 2.7.6.3). Catalysed by 2-amino-4-hydroxy-6-hydroxymethyldihydropteridine diphosphokinase: ST398NM01_0582.
(9) From the product of step 7: 6-(Hydroxymethyl)-7,8-dihydropterin => Dihydropteroate. 6-(Hydroxymethyl)-7,8-dihydropterin + 4-Aminobenzoate <=> Dihydropteroate + H2O (R03066, EC 2.5.1.15). Catalysed by dihydropteroate synthase: ST398NM01_0580.
(10) From the product of step 8: 6-Hydroxymethyl-7,8-dihydropterin diphosphate => Dihydropteroate. 6-Hydroxymethyl-7,8-dihydropterin diphosphate + 4-Aminobenzoate <=> Diphosphate + Dihydropteroate (R03067, EC 2.5.1.15). Catalysed by dihydropteroate synthase: ST398NM01_0580.
(11) Dihydropteroate => Dihydrofolate. ATP + Dihydropteroate + L-Glutamate <=> ADP + Orthophosphate + Dihydrofolate (R02237, EC 6.3.2.12, 6.3.2.17). Catalysed by dihydrofolate synthase / folylpolyglutamate synthase: ST398NM01_1717.
(12) Dihydrofolate <=> Tetrahydrofolate. Tetrahydrofolate + NAD+ <=> Dihydrofolate + NADH + H+ (R00936, EC 1.5.1.3). Catalysed by dihydrofolate reductase: ST398NM01_1427. Alternatively: Tetrahydrofolate + NADP+ <=> Dihydrofolate + NADPH + H+ (R00939, EC 1.5.1.3). Catalysed by dihydrofolate reductase: ST398NM01_1427.

## Reaction sequence 2
(1) GTP => Formamidopyrimidine nucleoside triphosphate. Reaction R00428 (ST398NM01_0641), as in step 1 of reaction sequence 1.
(2) Formamidopyrimidine nucleoside triphosphate => 2,5-Diaminopyrimidine nucleoside triphosphate. Reaction R05046 (ST398NM01_0641), as in step 2 of reaction sequence 1.
(3) 2,5-Diaminopyrimidine nucleoside triphosphate => 2,5-Diamino-6-(5'-triphosphoryl-3',4'-trihydroxy-2'-oxopentyl)-amino-4-oxopyrimidine. Reaction R05048 (ST398NM01_0641), as in step 3 of reaction sequence 1.
(4) 2,5-Diamino-6-(5'-triphosphoryl-3',4'-trihydroxy-2'-oxopentyl)-amino-4-oxopyrimidine => 7,8-Dihydroneopterin 3'-triphosphate. Reaction R04639 (ST398NM01_0641), as in step 4 of reaction sequence 1.
(5) 7,8-Dihydroneopterin 3'-triphosphate => 6-Carboxy-5,6,7,8-tetrahydropterin. 7,8-Dihydroneopterin 3'-triphosphate + H2O <=> 6-Carboxy-5,6,7,8-tetrahydropterin + Acetaldehyde + Triphosphate (R09959, EC 4.1.2.50). Catalysed by 6-pyruvoyltetrahydropterin/6-carboxytetrahydropterin synthase: ST398NM01_0788.
(6) 6-Carboxy-5,6,7,8-tetrahydropterin => 7-Carboxy-7-carbaguanine. 6-Carboxy-5,6,7,8-tetrahydropterin <=> 7-Carboxy-7-carbaguanine + Ammonia (R10002, EC 4.3.99.3). Catalysed by 7-carboxy-7-deazaguanine synthase: ST398NM01_0787.
(7) 7-Carboxy-7-carbaguanine => 7-Cyano-7-carbaguanine. 2 ATP + Ammonia + 7-Carboxy-7-carbaguanine <=> 2 AMP + 2 Diphosphate + 7-Cyano-7-carbaguanine (R09978, EC 6.3.4.20). Catalysed by 7-cyano-7-deazaguanine synthase: ST398NM01_0789.
(8) 7-Cyano-7-carbaguanine => 7-Aminomethyl-7-carbaguanine. 7-Aminomethyl-7-carbaguanine + 2 NADP+ <=> 7-Cyano-7-carbaguanine + 2 NADPH + 2 H+ (R07605, EC 1.7.1.13). Catalysed by 7-cyano-7-deazaguanine reductase: ST398NM01_0805.

## Reaction sequence 3
(1) GTP => (8S)-3',8-Cyclo-7,8-dihydroguanosine 5'-triphosphate. GTP + S-Adenosyl-L-methionine + Reduced acceptor <=> (8S)-3',8-Cyclo-7,8-dihydroguanosine 5'-triphosphate + 5'-Deoxyadenosine + L-Methionine + Acceptor (R09394, EC 4.1.99.22). Catalysed by GTP 3',8-cyclase: ST398NM01_2319.
(2) (8S)-3',8-Cyclo-7,8-dihydroguanosine 5'-triphosphate => Precursor Z. (8S)-3',8-Cyclo-7,8-dihydroguanosine 5'-triphosphate + H2O <=> Precursor Z + Diphosphate (R11372, EC 4.6.1.17). Catalysed by cyclic pyranopterin monophosphate synthase: ST398NM01_2325.
(3) Precursor Z => Molybdopterin. Precursor Z + 2 Thiocarboxy-[sulfur-carrier protein] <=> Molybdopterin + 2 Sulfur-carrier protein (R09395, EC 2.8.1.12). Catalysed by molybdopterin synthase catalytic subunit: ST398NM01_2322.
(4) Molybdopterin => Adenylated molybdopterin. ATP + Molybdopterin <=> Diphosphate + Adenylated molybdopterin (R09726, EC 2.7.7.75). Catalysed by molybdopterin adenylyltransferase: ST398NM01_2326.
(5) Adenylated molybdopterin => Molybdoenzyme molybdenum cofactor. Adenylated molybdopterin + Molybdate <=> Molybdoenzyme molybdenum cofactor + AMP + H2O (R09735, EC 2.10.1.1). Catalysed by molybdopterin molybdotransferase: ST398NM01_2324.

## Further reactions
  GTP => 2,5-Diamino-6-(5-phospho-D-ribosylamino)pyrimidin-4(3H)-one. GTP + 4 H2O <=> Formate + 2,5-Diamino-6-(5-phospho-D-ribosylamino)pyrimidin-4(3H)-one + 2 Orthophosphate (R00425, EC 3.5.4.25). Catalysed by 3,4-dihydroxy 2-butanone 4-phosphate synthase / GTP cyclohydrolase II: ST398NM01_1820.
  7,8-Dihydroneopterin 3'-triphosphate => 6-Pyruvoyltetrahydropterin. 7,8-Dihydroneopterin 3'-triphosphate <=> 6-Pyruvoyltetrahydropterin + Triphosphate (R04286, EC 4.2.3.12). Catalysed by 6-pyruvoyltetrahydropterin/6-carboxytetrahydropterin synthase: ST398NM01_0788.
  7,8-Dihydroneopterin => 7,8-Dihydroxanthopterin. 7,8-Dihydroneopterin + Oxygen <=> 7,8-Dihydroxanthopterin + Formate + Glycolaldehyde (R11037, EC 1.13.11.81). Catalysed by 7,8-dihydroneopterin aldolase/epimerase/oxygenase: ST398NM01_0581.
  7,8-Dihydroneopterin <=> 7,8-Dihydromonapterin (R11073, EC 5.1.99.8). Catalysed by 7,8-dihydroneopterin aldolase/epimerase/oxygenase: ST398NM01_0581.
  Dihydrofolate <=> Folate. Dihydrofolate + NAD+ <=> Folate + NADH + H+ (R02235, EC 1.5.1.3). Catalysed by dihydrofolate reductase: ST398NM01_1427.
  Folate => Tetrahydrofolate. Tetrahydrofolate + 2 NAD+ <=> Folate + 2 NADH + 2 H+ (R00937, EC 1.5.1.3). Catalysed by dihydrofolate reductase: ST398NM01_1427.
  Tetrahydrofolate <=> THF-L-glutamate. ATP + Tetrahydrofolate + L-Glutamate <=> ADP + Orthophosphate + THF-L-glutamate (R00942, EC 6.3.2.17). Catalysed by dihydrofolate synthase / folylpolyglutamate synthase: ST398NM01_1717.
  Folate => Tetrahydrofolate. Tetrahydrofolate + 2 NADP+ <=> Folate + 2 NADPH + 2 H+ (R00940, EC 1.5.1.3). Catalysed by dihydrofolate reductase: ST398NM01_1427.
  Dihydrofolate <=> Folate. Dihydrofolate + NADP+ <=> Folate + NADPH + H+ (R02236, EC 1.5.1.3). Catalysed by dihydrofolate reductase: ST398NM01_1427.
  7,8-Dihydrobiopterin => Tetrahydrobiopterin. Tetrahydrobiopterin + NADP+ <=> 7,8-Dihydrobiopterin + NADPH + H+ (R11765, EC 1.5.1.3). Catalysed by dihydrofolate reductase: ST398NM01_1427.
  Molybdoenzyme molybdenum cofactor => Guanylyl molybdenum cofactor. Molybdoenzyme molybdenum cofactor + GTP <=> Guanylyl molybdenum cofactor + Diphosphate (R11581, EC 2.7.7.77). Catalysed by molybdenum cofactor guanylyltransferase: ST398NM01_2320.
  Chorismate => 4-Amino-4-deoxychorismate. Chorismate + L-Glutamine <=> 4-Amino-4-deoxychorismate + L-Glutamate (R01716, EC 2.6.1.85). Catalysed by para-aminobenzoate synthetase component II: ST398NM01_0790; para-aminobenzoate synthetase component I: ST398NM01_0791.
  4-Amino-4-deoxychorismate => 4-Aminobenzoate. 4-Amino-4-deoxychorismate <=> 4-Aminobenzoate + Pyruvate (R05553, EC 4.1.3.38). Catalysed by 4-amino-4-deoxychorismate lyase: ST398NM01_0792.
  THF-polyglutamate <=> THF-polyglutamate. ATP + THF-polyglutamate(n) + L-Glutamate <=> ADP + Orthophosphate + THF-polyglutamate(n+1) (R04241, EC 6.3.2.17). Catalysed by dihydrofolate synthase / folylpolyglutamate synthase: ST398NM01_1717.

The pathway described above: Folate biosynthesis - Staphylococcus aureus subsp. aureus 71193 (MSSA)
KEGG pathway sud00790
Class: Metabolism > Metabolism of cofactors and vitamins

## Modules complete in this genome
  Tetrahydrofolate biosynthesis, GTP => THF (M00126)
  Molybdenum cofactor biosynthesis, GTP => molybdenum cofactor (M00880)
  PreQ1 biosynthesis, GTP => 7-Aminomethyl-7-deazaguanine (M00988)
